One subsystem of Stanieria-Cyanosphaera (paromita98/RECONSTRUCTION-OF-GENOME-SCALE-METABOLIC-MODEL), a genome-scale metabolic model of Stanieria cyanosphaera: 6 reactions and 4 genes.

1. ATP:shikimate 3-phosphotransferase, EC 2.7.1.71
   ATP + Shikimate → H+ + ADP + 3-phosphoshikimate  (cytosol)

2. Phosphoenolpyruvate:3-phosphoshikimate 5-O-(1-carboxyvinyl)-transferase, EC 2.5.1.19
   Phosphoenolpyruvate + 3-phosphoshikimate ⇌ Phosphate + 5-O--1-Carboxyvinyl-3-phosphoshikimate  (cytosol)
   Genes: NC_019748_1_1885441_1886691 or NC_019748_1_1984797_1986053

3. 5-O-(1-Carboxyvinyl)-3-phosphoshikimate phosphate-lyase (chorismate-forming), EC 4.2.3.5, 4.6.1.4
   5-O--1-Carboxyvinyl-3-phosphoshikimate → Phosphate + Chorismate  (cytosol)
   Genes: NC_019748_1_1986230_1987306 or NC_019748_1_2428174_2427098

4. Shikimate:NADP+ 3-oxidoreductase, EC 1.1.1.25
   NADP + Shikimate ⇌ H+ + NADPH + 3-Dehydroshikimate  (cytosol)

5. Shikimate:NADP+ 5-oxidoreductase, EC 1.1.1.25
   NADP + Shikimate ⇌ H+ + NADPH + 5-Dehydroshikimate  (cytosol)

6. 3-Dehydroquinate hydro-lyase, EC 4.2.1.10
   5-Dehydroquinate → H2O + 3-Dehydroshikimate  (cytosol)

Genes: NC_019748_1_1986230_1987306, NC_019748_1_2428174_2427098, NC_019748_1_1885441_1886691, NC_019748_1_1984797_1986053

Subsystem: chorismate biosynthesis from 3-dehydroquinate